Lysine degradation - Paenarthrobacter sp. YJN-5
KEGG pathway payj00310
Organism: Paenarthrobacter sp. YJN-5 (Prokaryotes > Bacteria > Actinomycetota > Paenarthrobacter)
Derived from the reference map by orthology, which does not show that the pathway is active here.
Only part of this genome's gene assignments is listed here.
Class: Metabolism > Amino acid metabolism

[Reactions]
* 5-Aminopentanoate <=> 5-Oxopentanoate. 5-Aminopentanoate + 2-Oxoglutarate <=> 5-Oxopentanoate + L-Glutamate (R02274, EC 2.6.1.48). Catalysed by 4-aminobutyrate aminotransferase / (S)-3-amino-2-methylpropionate transaminase / 5-aminovalerate transaminase: gabT (HMI59_05570).
* Glutaryl-CoA => Crotonoyl-CoA. Glutaryl-CoA + Electron-transferring flavoprotein <=> Crotonoyl-CoA + Reduced electron-transferring flavoprotein + CO2 (R02488, EC 1.3.8.6). Catalysed by glutaryl-CoA dehydrogenase: HMI59_14325.
* Acetoacetyl-CoA => Acetyl-CoA. 2 Acetyl-CoA <=> CoA + Acetoacetyl-CoA (R00238, EC 2.3.1.9). Catalysed by acetyl-CoA C-acetyltransferase: HMI59_18965.
* Enzyme N6-(dihydrolipoyl)lysine => Enzyme N6-(lipoyl)lysine. Enzyme N6-(dihydrolipoyl)lysine + NAD+ <=> Enzyme N6-(lipoyl)lysine + NADH + H+ (R07618, EC 1.8.1.4). Catalysed by dihydrolipoyl dehydrogenase: lpdA (HMI59_13180).
